Gut microbiome atlas model msp_0195: Tyrosine metabolism
Organism: Desulfovibrio piger (metagenomic species pangenome msp_0195)
11 reactions.
The model file names no subsystems; reactions are grouped by the subsystem or pathway that their identifiers have in BiGG, VMH, KEGG or MetaCyc, so a group may be only a fragment of its pathway.

1. rxn01203, EC 4.1.2.-
   2,4-Dihydroxyhept-2-enedioate => Pyruvate + 4-Oxobutanoate  (cytosol)

2. Tyramine:oxygen oxidoreductase(deaminating)(flavin-containing), EC 1.4.3.4, 1.4.3.6, 1.4.99.4, 1.4.3.21
   H2O + O2 + Tyramine => NH3 + H2O2 + 4-Hydroxyphenylacetaldehyde  (cytosol)

3. 4-[(1R)-2-Amino-1-hydroxyethyl]-1,2-benzenediol:oxygen, EC 1.4.3.4
   H2O + O2 + Arterenol => NH3 + H2O2 + 3,4-Dihydroxymandelaldehyde  (cytosol)

4. 3,4-Dihydroxyphenylethyleneglycol:NAD+ oxidoreductase, EC 1.1.1.1
   NADH + H+ + 3,4-Dihydroxymandelaldehyde => NAD + 3,4-Dihydroxyphenylethyleneglycol  (cytosol)

5. Gentisate:oxygen 1,2-oxidoreductase (decyclizing), EC 1.13.11.4
   O2 + Gentisate => H+ + Maleylpyruvate  (cytosol)

6. 4-Hydroxyphenylacetate:CoA ligase (AMP-forming), EC 6.2.1.30, 6.2.1.-
   ATP + CoA + H+ + 4-Hydroxyphenylacetate => PPi + AMP + 4-Hydroxyphenylacetyl-CoA  (cytosol)

7. 4-[(1R)-1-Hydroxy-2-(methylamino)ethyl]-1,2-benzenediol:oxygen, EC 1.4.3.4
   H2O + O2 + L-Adrenaline => H2O2 + Methanamine + 3,4-Dihydroxymandelaldehyde  (cytosol)

8. 4-(2-Aminoethyl)-1,2-benzenediol:oxygen, EC 1.4.3.4, 1.4.3.6, 1.4.99.4, 1.4.3.21
   H2O + O2 + Dopamine => NH3 + H2O2 + Protocatechuatealdehyde  (cytosol)

9. 3-Methoxytyramine:oxygen oxidoreductase (deaminating), EC 1.4.3.4
   H2O + O2 + 3-Methoxytyramine => NH3 + H2O2 + 3-Methoxy-4-hydroxyphenylacetaldehyde  (cytosol)

10. L-Normetanephrine:oxygen oxidoreductase (deaminating), EC 1.4.3.4
   H2O + O2 + L-Normetanephrine => NH3 + H2O2 + 3-Methoxy-4-hydroxyphenylglycolaldehyde  (cytosol)

11. L-Metanephrine:oxygen oxidoreductase (deaminating), EC 1.4.3.4
   H2O + O2 + L-Metanephrine => H2O2 + Methanamine + 3-Methoxy-4-hydroxyphenylglycolaldehyde  (cytosol)